2-Acyl-sn-glycero-3-phosphoglycerol (N-C16:0) metabolism (SMP0697092)

Organism: Aeromonas veronii
Category: Metabolite Pathway / Metabolic
Propagated by homology from SMP0653536

Summary
The metabolism of 1-Acyl-sn-glycero-3-phosphoethanolamine compounds represents a tightly coordinated sequence of biosynthetic and degradative processes that connect lipid metabolism with central carbon pathways such as glycolysis. The pathway typically begins with the formation of glycerol 3-phosphate, generated through the NADPH-dependent reduction of dihydroxyacetone phosphate (DHAP) by glycerol-3-phosphate dehydrogenase, linking the lipid pathway to glycolytic intermediates. This glycerol 3-phosphate then serves as a foundational scaffold for phospholipid biosynthesis. In the first acylation step, glycerol-3-phosphate acyltransferase transfers an acyl group from a corresponding acyl-CoA (such as lauroyl-, myristoyl-, or palmitoyl-CoA) to the sn-1 position, producing a lysophosphatidic acid (LysoPA) species. A second acyl chain, typically unsaturated, is added at the sn-2 position by 1-acylglycerol-3-phosphate O-acyltransferase, forming a fully acylated phosphatidic acid (PA). This PA is then activated by CDP-diglyceride synthetase using cytidine triphosphate (CTP) to yield CDP-diacylglycerol (CDP-DG), a key intermediate in the biosynthesis of phospholipids. Through the action of phosphatidylserine synthase, L-serine is incorporated to form phosphatidylserine (PS), which is subsequently decarboxylated by phosphatidylserine decarboxylase to produce phosphatidylethanolamine (PE). This PE can then undergo N-acylation of its ethanolamine headgroup, catalyzed by phospholipase A1, which transfers an additional acyl group (often saturated) from an acyl-CoA to form 1-Acyl-sn-glycero-3-phosphoethanolamine (N-acyl-PE). At this point, the N-acyl-PE molecule may function as a membrane-associated signaling or structural lipid. However, it can also be routed back into central metabolism. Glycerophosphoryl diester phosphodiesterase hydrolyzes the compound to yield 1-acyl-sn-glycerol 3-phosphate, ethanolamine, and a proton. The liberated ethanolamine is further catabolized by ethanolamine ammonia-lyase, which converts it into acetaldehyde and ammonia. Acetaldehyde is then oxidized by acetaldehyde dehydrogenase in the presence of NAD⁺ and Coenzyme A to form acetyl-CoA, a core metabolic intermediate that feeds directly into the TCA cycle or glycolysis via the acetyl-CoA.